Glycerophospholipid metabolism in Mycoplasma genitalium M2288
Subsystem of Path2Models BMID000000142076, a genome-scale metabolic model of Mycoplasma genitalium M2288. It holds 7 reactions and 8 genes.
The model assigns no subsystems; reactions are grouped by the KEGG pathway of their KEGG reaction, so a group may be only a fragment of its pathway. Arrows are two-way because the pipeline did not curate directions.

reaction | equation | compartment | EC | gene rule | PMID
MNXR2803_i: sn-Glycero-3-phosphoethanolamine glycerophosphohydrolase | H2O + sn-glycero-3-phosphoethanolamine zwitterion ⇌ H(+) + ethanolamine + sn-glycerol 3-phosphate(2-) | intracellular | 3.1.4.2, 3.1.4.46 | CM5_01730 or CM5_02280 | -
MNXR6027_i: acyl-CoA:sn-glycerol-3-phosphate 1-O-acyltransferase | CoA + 1-acyl-sn-glycerol 3-phosphate ⇌ acyl-CoA + sn-glycerol 3-phosphate(2-) | intracellular | 2.3.1.15 | CM5_01435 or CM5_02190 | -
MNXR7806_i: acyl-CoA:1-acyl-sn-glycerol-3-phosphate 2-O-acyltransferase | a 1,2-diacylglycerol-3-phosphate + CoA ⇌ 1-acyl-sn-glycerol 3-phosphate + acyl-CoA | intracellular | 2.3.1.51 | CM5_01240 | -
MNXR55514_i: sn-Glycerol-3-phosphate:(acceptor) 2-oxidoreductase | H(+) + sn-glycerol 3-phosphate(2-) + FAD ⇌ H(+) + FADH2 + glycerone phosphate | intracellular | 1.1.5.3, 1.1.99.5 | CM5_00200 | -
MNXR2802_i: sn-Glycero-3-phosphocholine glycerophosphohydrolase | H2O + L-alpha-glycerophosphocholine ⇌ H(+) + sn-glycerol 3-phosphate(2-) + choline | intracellular | 3.1.4.2, 3.1.4.46 | CM5_01730 or CM5_02280 | -
MNXR1099_i: CDP-diacylglycerol:sn-glycerol-3-phosphate 3-phosphatidyltransferase | H(+) + CMP + 3-(3-sn-phosphatidyl)-sn-glycerol 1-phosphate ⇌ a CDP-diacylglycerol + sn-glycerol 3-phosphate(2-) | intracellular | 2.7.8.5 | CM5_00635 | -
MNXR5890_i: CTP:phosphatidate cytidyltransferase | H(+) + diphosphate(3-) + a CDP-diacylglycerol ⇌ H(+) + a 1,2-diacylglycerol-3-phosphate + CTP(3-) | intracellular | 2.7.7.41 | CM5_02525 | -